SRR9274942.asm1 (Gibbons-Lab/2021_microbiome_course_data): Energy Production and Conversion
Organism: an organism or community that the file does not name
3 reactions and 1 gene.
The model file names no subsystems; reactions are grouped by the subsystem or pathway that their identifiers have in BiGG, VMH, KEGG or MetaCyc, so a group may be only a fragment of its pathway.

1. Glyceraldehyde-3-phosphate dehydrogenase (GAPD_1)
   Glyceraldehyde 3-phosphate + NAD+ + Phosphate -> 3-Phospho-D-glyceroyl phosphate + NADH + H+  (cytosol)
   Genes: k141_27_243

2. D-ribulokinase (reversible) (RBK_Dr_1)
   ATP + D-Ribulose -> ADP + D-Ribulose 5-phosphate + H+  (cytosol)

3. Succinate dehydrogenase dehydrogenase (menaquinone 8 as acceptor) (SUCD2)
   FAD + 2 H+ + Menaquinone 7 + Succinate -> FADH2 + Fumarate + Menaquinol 7  (cytosol)